# Metabolic pathways - Corynebacterium silvaticum (part 1 of 5)
KEGG pathway csil01100
Organism: Corynebacterium silvaticum (Prokaryotes > Bacteria > Actinomycetota > Corynebacterium)
Derived from the reference map by orthology, which does not show that the pathway is active here.
Class: Pathway map

## Fatty acid biosynthesis, elongation (module M00083, complete in this genome)
Step 1: Acetyl-[acyl-carrier protein] + Malonyl-[acyl-carrier protein] <=> Acetoacetyl-[acp]. Acetyl-[acyl-carrier protein] + Malonyl-[acyl-carrier protein] <=> Acetoacetyl-[acp] + CO2 + Acyl-carrier protein (R04355, EC 2.3.1.-). Catalysed by fatty acid synthase, bacteria type: CBE74_09365.
Step 2: Acetoacetyl-[acp] <=> (3R)-3-Hydroxybutanoyl-[acyl-carrier protein]. (3R)-3-Hydroxybutanoyl-[acyl-carrier protein] + NADP+ <=> Acetoacetyl-[acp] + NADPH + H+ (R04533, EC 2.3.1.-). Catalysed by fatty acid synthase, bacteria type: CBE74_09365.
Step 3: (3R)-3-Hydroxybutanoyl-[acyl-carrier protein] <=> But-2-enoyl-[acyl-carrier protein]. (3R)-3-Hydroxybutanoyl-[acyl-carrier protein] <=> But-2-enoyl-[acyl-carrier protein] + H2O (R04428, EC 2.3.1.-). Catalysed by fatty acid synthase, bacteria type: CBE74_09365.
Step 4: But-2-enoyl-[acyl-carrier protein] <=> Butyryl-[acp]. Butyryl-[acp] + NAD+ <=> But-2-enoyl-[acyl-carrier protein] + NADH + H+ (R04429, EC 2.3.1.-). Catalysed by fatty acid synthase, bacteria type: CBE74_09365.
Step 5: Butyryl-[acp] + Malonyl-[acyl-carrier protein] <=> 3-Oxohexanoyl-[acp]. Butyryl-[acp] + Malonyl-[acyl-carrier protein] <=> 3-Oxohexanoyl-[acp] + CO2 + Acyl-carrier protein (R04952, EC 2.3.1.-). Catalysed by fatty acid synthase, bacteria type: CBE74_09365.
Step 6: 3-Oxohexanoyl-[acp] <=> (3R)-3-Hydroxyhexanoyl-[acyl-carrier protein]. (3R)-3-Hydroxyhexanoyl-[acyl-carrier protein] + NADP+ <=> 3-Oxohexanoyl-[acp] + NADPH + H+ (R04953, EC 2.3.1.-). Catalysed by fatty acid synthase, bacteria type: CBE74_09365.
Step 7: (3R)-3-Hydroxyhexanoyl-[acyl-carrier protein] <=> trans-Hex-2-enoyl-[acp]. (3R)-3-Hydroxyhexanoyl-[acyl-carrier protein] <=> trans-Hex-2-enoyl-[acp] + H2O (R04954, EC 2.3.1.-). Catalysed by fatty acid synthase, bacteria type: CBE74_09365.
Step 8: trans-Hex-2-enoyl-[acp] <=> Hexanoyl-[acp]. Hexanoyl-[acp] + NAD+ <=> trans-Hex-2-enoyl-[acp] + NADH + H+ (R04955, EC 2.3.1.-). Catalysed by fatty acid synthase, bacteria type: CBE74_09365.
Step 9: Hexanoyl-[acp] + Malonyl-[acyl-carrier protein] <=> 3-Oxooctanoyl-[acp]. Hexanoyl-[acp] + Malonyl-[acyl-carrier protein] <=> 3-Oxooctanoyl-[acp] + CO2 + Acyl-carrier protein (R04957, EC 2.3.1.-). Catalysed by fatty acid synthase, bacteria type: CBE74_09365.
Step 10: 3-Oxooctanoyl-[acp] <=> (3R)-3-Hydroxyoctanoyl-[acyl-carrier protein]. (3R)-3-Hydroxyoctanoyl-[acyl-carrier protein] + NADP+ <=> 3-Oxooctanoyl-[acp] + NADPH + H+ (R04536, EC 2.3.1.-). Catalysed by fatty acid synthase, bacteria type: CBE74_09365.
Step 11: (3R)-3-Hydroxyoctanoyl-[acyl-carrier protein] <=> trans-Oct-2-enoyl-[acp]. (3R)-3-Hydroxyoctanoyl-[acyl-carrier protein] <=> trans-Oct-2-enoyl-[acp] + H2O (R04537, EC 2.3.1.-). Catalysed by fatty acid synthase, bacteria type: CBE74_09365.
Step 12: trans-Oct-2-enoyl-[acp] <=> Octanoyl-[acp]. Octanoyl-[acp] + NAD+ <=> trans-Oct-2-enoyl-[acp] + NADH + H+ (R04958, EC 2.3.1.-). Catalysed by fatty acid synthase, bacteria type: CBE74_09365.
Step 13: Octanoyl-[acp] + Malonyl-[acyl-carrier protein] <=> 3-Oxodecanoyl-[acp]. Octanoyl-[acp] + Malonyl-[acyl-carrier protein] <=> 3-Oxodecanoyl-[acp] + CO2 + Acyl-carrier protein (R04960, EC 2.3.1.-). Catalysed by fatty acid synthase, bacteria type: CBE74_09365.
Step 14: 3-Oxodecanoyl-[acp] <=> (3R)-3-Hydroxydecanoyl-[acyl-carrier protein]. (3R)-3-Hydroxydecanoyl-[acyl-carrier protein] + NADP+ <=> 3-Oxodecanoyl-[acp] + NADPH (R04534, EC 2.3.1.-). Catalysed by fatty acid synthase, bacteria type: CBE74_09365.
Step 15: (3R)-3-Hydroxydecanoyl-[acyl-carrier protein] <=> trans-Dec-2-enoyl-[acp]. (3R)-3-Hydroxydecanoyl-[acyl-carrier protein] <=> trans-Dec-2-enoyl-[acp] + H2O (R04535, EC 2.3.1.-). Catalysed by fatty acid synthase, bacteria type: CBE74_09365.
Step 16: trans-Dec-2-enoyl-[acp] <=> Decanoyl-[acp]. Decanoyl-[acp] + NAD+ <=> trans-Dec-2-enoyl-[acp] + NADH + H+ (R04961, EC 2.3.1.-). Catalysed by fatty acid synthase, bacteria type: CBE74_09365.
Step 17: Decanoyl-[acp] + Malonyl-[acyl-carrier protein] <=> 3-Oxododecanoyl-[acp]. Decanoyl-[acp] + Malonyl-[acyl-carrier protein] <=> 3-Oxododecanoyl-[acp] + CO2 + Acyl-carrier protein (R04963, EC 2.3.1.-). Catalysed by fatty acid synthase, bacteria type: CBE74_09365.
Step 18: 3-Oxododecanoyl-[acp] <=> (3R)-3-Hydroxydodecanoyl-[acyl-carrier protein]. (3R)-3-Hydroxydodecanoyl-[acyl-carrier protein] + NADP+ <=> 3-Oxododecanoyl-[acp] + NADPH + H+ (R04964, EC 2.3.1.-). Catalysed by fatty acid synthase, bacteria type: CBE74_09365.
Step 19: (3R)-3-Hydroxydodecanoyl-[acyl-carrier protein] <=> trans-Dodec-2-enoyl-[acp]. (3R)-3-Hydroxydodecanoyl-[acyl-carrier protein] <=> trans-Dodec-2-enoyl-[acp] + H2O (R04965, EC 2.3.1.-). Catalysed by fatty acid synthase, bacteria type: CBE74_09365.
Step 20: trans-Dodec-2-enoyl-[acp] <=> Dodecanoyl-[acyl-carrier protein]. Dodecanoyl-[acyl-carrier protein] + NAD+ <=> trans-Dodec-2-enoyl-[acp] + NADH + H+ (R04724, EC 2.3.1.-). Catalysed by fatty acid synthase, bacteria type: CBE74_09365.
Step 21: Dodecanoyl-[acyl-carrier protein] + Malonyl-[acyl-carrier protein] <=> 3-Oxotetradecanoyl-[acp]. Dodecanoyl-[acyl-carrier protein] + Malonyl-[acyl-carrier protein] <=> 3-Oxotetradecanoyl-[acp] + CO2 + Acyl-carrier protein (R04726, EC 2.3.1.-). Catalysed by fatty acid synthase, bacteria type: CBE74_09365.
Step 22: 3-Oxotetradecanoyl-[acp] <=> (3R)-3-Hydroxytetradecanoyl-[acyl-carrier protein]. (3R)-3-Hydroxytetradecanoyl-[acyl-carrier protein] + NADP+ <=> 3-Oxotetradecanoyl-[acp] + NADPH + H+ (R04566, EC 2.3.1.-). Catalysed by fatty acid synthase, bacteria type: CBE74_09365.
Step 23: (3R)-3-Hydroxytetradecanoyl-[acyl-carrier protein] <=> trans-Tetradec-2-enoyl-[acp]. (3R)-3-Hydroxytetradecanoyl-[acyl-carrier protein] <=> trans-Tetradec-2-enoyl-[acp] + H2O (R04568, EC 2.3.1.-). Catalysed by fatty acid synthase, bacteria type: CBE74_09365.
Step 24: trans-Tetradec-2-enoyl-[acp] <=> Tetradecanoyl-[acp]. Tetradecanoyl-[acp] + NAD+ <=> trans-Tetradec-2-enoyl-[acp] + NADH + H+ (R04966, EC 2.3.1.-). Catalysed by fatty acid synthase, bacteria type: CBE74_09365.
Step 25: Tetradecanoyl-[acp] + Malonyl-[acyl-carrier protein] <=> 3-Oxohexadecanoyl-[acp]. Tetradecanoyl-[acp] + Malonyl-[acyl-carrier protein] <=> 3-Oxohexadecanoyl-[acp] + CO2 + Acyl-carrier protein (R04968, EC 2.3.1.-). Catalysed by fatty acid synthase, bacteria type: CBE74_09365.
Step 26: 3-Oxohexadecanoyl-[acp] <=> (3R)-3-Hydroxypalmitoyl-[acyl-carrier protein]. (3R)-3-Hydroxypalmitoyl-[acyl-carrier protein] + NADP+ <=> 3-Oxohexadecanoyl-[acp] + NADPH + H+ (R04543, EC 2.3.1.-). Catalysed by fatty acid synthase, bacteria type: CBE74_09365.
Step 27: (3R)-3-Hydroxypalmitoyl-[acyl-carrier protein] <=> trans-Hexadec-2-enoyl-[acp]. (3R)-3-Hydroxypalmitoyl-[acyl-carrier protein] <=> trans-Hexadec-2-enoyl-[acp] + H2O (R04544, EC 2.3.1.-). Catalysed by fatty acid synthase, bacteria type: CBE74_09365.
Step 28: trans-Hexadec-2-enoyl-[acp] <=> Hexadecanoyl-[acp]. Hexadecanoyl-[acp] + NAD+ <=> trans-Hexadec-2-enoyl-[acp] + NADH + H+ (R04969, EC 2.3.1.-). Catalysed by fatty acid synthase, bacteria type: CBE74_09365.

## Citrate cycle (TCA cycle, Krebs cycle) (module M00009, complete in this genome)
Step 1: Acetyl-CoA + Oxaloacetate <=> Citrate. Citrate + CoA <=> Acetyl-CoA + H2O + Oxaloacetate (R00351, EC 2.3.3.1). Catalysed by citrate synthase: CBE74_03825.
Step 2: Citrate <=> Isocitrate. Citrate <=> cis-Aconitate + H2O (R01325, EC 4.2.1.3). Catalysed by aconitate hydratase A / 2-methylisocitrate dehydratase: CBE74_06455. Then: Isocitrate <=> cis-Aconitate + H2O (R01900, EC 4.2.1.3). Catalysed by aconitate hydratase A / 2-methylisocitrate dehydratase: CBE74_06455. Alternatively: Citrate <=> Isocitrate (R01324, EC 4.2.1.3). Catalysed by aconitate hydratase A / 2-methylisocitrate dehydratase: CBE74_06455.
Step 3: Isocitrate <=> 2-Oxoglutarate. Isocitrate + NADP+ <=> Oxalosuccinate + NADPH + H+ (R01899, EC 1.1.1.42). Catalysed by isocitrate dehydrogenase: CBE74_02775. Then: Oxalosuccinate <=> 2-Oxoglutarate + CO2 (R00268, EC 1.1.1.42). Catalysed by isocitrate dehydrogenase: CBE74_02775. Alternatively: Isocitrate + NADP+ <=> 2-Oxoglutarate + CO2 + NADPH + H+ (R00267, EC 1.1.1.42). Catalysed by isocitrate dehydrogenase: CBE74_02775.
Step 4: 2-Oxoglutarate + Enzyme N6-(lipoyl)lysine => [Dihydrolipoyllysine-residue succinyltransferase] S-succinyldihydrolipoyllysine. 2-Oxoglutarate + Thiamin diphosphate <=> 3-Carboxy-1-hydroxypropyl-ThPP + CO2 (R00621, EC 1.2.4.2). Catalysed by multifunctional 2-oxoglutarate metabolism enzyme: CBE74_04885. Then: 3-Carboxy-1-hydroxypropyl-ThPP + Enzyme N6-(lipoyl)lysine <=> [Dihydrolipoyllysine-residue succinyltransferase] S-succinyldihydrolipoyllysine + Thiamin diphosphate (R03316, EC 1.2.4.2). Catalysed by multifunctional 2-oxoglutarate metabolism enzyme: CBE74_04885. Alternatively: 2-Oxoglutarate + Enzyme N6-(lipoyl)lysine <=> [Dihydrolipoyllysine-residue succinyltransferase] S-succinyldihydrolipoyllysine + CO2 (R01700, EC 1.2.4.2). Catalysed by multifunctional 2-oxoglutarate metabolism enzyme: CBE74_04885.
Step 5: [Dihydrolipoyllysine-residue succinyltransferase] S-succinyldihydrolipoyllysine => Succinyl-CoA + Enzyme N6-(dihydrolipoyl)lysine. Succinyl-CoA + Enzyme N6-(dihydrolipoyl)lysine <=> CoA + [Dihydrolipoyllysine-residue succinyltransferase] S-succinyldihydrolipoyllysine (R02570, EC 2.3.1.61). Catalysed by multifunctional 2-oxoglutarate metabolism enzyme: CBE74_04885.
Step 6: Enzyme N6-(dihydrolipoyl)lysine <=> Enzyme N6-(lipoyl)lysine. Enzyme N6-(dihydrolipoyl)lysine + NAD+ <=> Enzyme N6-(lipoyl)lysine + NADH + H+ (R07618, EC 1.8.1.4). Catalysed by dihydrolipoyl dehydrogenase: CBE74_01655.
Step 7: Succinyl-CoA <=> Succinate. Succinyl-CoA + Acetate <=> Acetyl-CoA + Succinate (R10343, EC 2.8.3.18). Catalysed by succinyl-CoA:acetate CoA-transferase: CBE74_09700.
Step 8: Succinate <=> Fumarate. Quinone + Succinate <=> Hydroquinone + Fumarate (R02164, EC 1.3.5.1). Catalysed by succinate dehydrogenase flavoprotein subunit: sdhA (CBE74_01670); succinate dehydrogenase iron-sulfur subunit: CBE74_01675; succinate dehydrogenase cytochrome b subunit: CBE74_01665.
Step 9: Fumarate <=> (S)-Malate. (S)-Malate <=> Fumarate + H2O (R01082, EC 4.2.1.2). Catalysed by fumarate hydratase, class II: aspA (CBE74_04500).
Step 10: (S)-Malate <=> Oxaloacetate. (S)-Malate + NAD+ <=> Oxaloacetate + NADH + H+ (R00342, EC 1.1.1.37). Catalysed by malate dehydrogenase: CBE74_09105. Alternatively: (S)-Malate + Quinone <=> Oxaloacetate + Hydroquinone (R00361, EC 1.1.5.4). Catalysed by malate dehydrogenase (quinone): CBE74_07525.

## De novo purine biosynthesis, PRPP + glutamine => IMP (module M00048, complete in this genome)
Step 1: 5-Phospho-alpha-D-ribose 1-diphosphate + L-Glutamine <=> 5-Phosphoribosylamine. 5-Phosphoribosylamine + Diphosphate + L-Glutamate <=> L-Glutamine + 5-Phospho-alpha-D-ribose 1-diphosphate + H2O (R01072, EC 2.4.2.14). Catalysed by amidophosphoribosyltransferase: CBE74_09780.
Step 2: 5-Phosphoribosylamine <=> 5'-Phosphoribosylglycinamide. ATP + 5-Phosphoribosylamine + Glycine <=> ADP + Orthophosphate + 5'-Phosphoribosylglycinamide (R04144, EC 6.3.4.13). Catalysed by phosphoribosylamine---glycine ligase: CBE74_09855.
Step 3: 5'-Phosphoribosylglycinamide <=> 5'-Phosphoribosyl-N-formylglycinamide. 10-Formyltetrahydrofolate + 5'-Phosphoribosylglycinamide <=> Tetrahydrofolate + 5'-Phosphoribosyl-N-formylglycinamide (R04325, EC 2.1.2.2). Catalysed by phosphoribosylglycinamide formyltransferase 1: CBE74_04020. Alternatively: Formate + ATP + 5'-Phosphoribosylglycinamide <=> ADP + Orthophosphate + 5'-Phosphoribosyl-N-formylglycinamide (R06974, EC 6.3.1.21). Catalysed by phosphoribosylglycinamide formyltransferase 2: CBE74_10510.
Step 4: 5'-Phosphoribosyl-N-formylglycinamide <=> 2-(Formamido)-N1-(5'-phosphoribosyl)acetamidine. ATP + 5'-Phosphoribosyl-N-formylglycinamide + L-Glutamine + H2O <=> ADP + Orthophosphate + 2-(Formamido)-N1-(5'-phosphoribosyl)acetamidine + L-Glutamate (R04463, EC 6.3.5.3). Catalysed by phosphoribosylformylglycinamidine synthase subunit PurS: CBE74_09815; phosphoribosylformylglycinamidine synthase subunit PurQ / glutaminase: CBE74_09810; phosphoribosylformylglycinamidine synthase subunit PurL: CBE74_09805.
Step 5: 2-(Formamido)-N1-(5'-phosphoribosyl)acetamidine <=> Aminoimidazole ribotide. ATP + 2-(Formamido)-N1-(5'-phosphoribosyl)acetamidine <=> ADP + Orthophosphate + Aminoimidazole ribotide (R04208, EC 6.3.3.1). Catalysed by phosphoribosylformylglycinamidine cyclo-ligase: CBE74_09775.
Step 6: Aminoimidazole ribotide <=> 5-Carboxyamino-1-(5-phospho-D-ribosyl)imidazole. ATP + Aminoimidazole ribotide + HCO3- <=> ADP + Orthophosphate + 5-Carboxyamino-1-(5-phospho-D-ribosyl)imidazole (R07404, EC 6.3.4.18). Catalysed by 5-(carboxyamino)imidazole ribonucleotide synthase: CBE74_02945.
Step 7: 5-Carboxyamino-1-(5-phospho-D-ribosyl)imidazole <=> 1-(5-Phospho-D-ribosyl)-5-amino-4-imidazolecarboxylate (R07405, EC 5.4.99.18). Catalysed by 5-(carboxyamino)imidazole ribonucleotide mutase: CBE74_02950.
Step 8: 1-(5-Phospho-D-ribosyl)-5-amino-4-imidazolecarboxylate <=> 1-(5'-Phosphoribosyl)-5-amino-4-(N-succinocarboxamide)-imidazole. ATP + 1-(5-Phospho-D-ribosyl)-5-amino-4-imidazolecarboxylate + L-Aspartate <=> ADP + Orthophosphate + 1-(5'-Phosphoribosyl)-5-amino-4-(N-succinocarboxamide)-imidazole (R04591, EC 6.3.2.6). Catalysed by phosphoribosylaminoimidazole-succinocarboxamide synthase: CBE74_09835.
Step 9: 1-(5'-Phosphoribosyl)-5-amino-4-(N-succinocarboxamide)-imidazole <=> 1-(5'-Phosphoribosyl)-5-amino-4-imidazolecarboxamide. 1-(5'-Phosphoribosyl)-5-amino-4-(N-succinocarboxamide)-imidazole <=> Fumarate + 1-(5'-Phosphoribosyl)-5-amino-4-imidazolecarboxamide (R04559, EC 4.3.2.2). Catalysed by adenylosuccinate lyase: CBE74_09840.
Step 10: 1-(5'-Phosphoribosyl)-5-amino-4-imidazolecarboxamide <=> 1-(5'-Phosphoribosyl)-5-formamido-4-imidazolecarboxamide. 10-Formyltetrahydrofolate + 1-(5'-Phosphoribosyl)-5-amino-4-imidazolecarboxamide <=> Tetrahydrofolate + 1-(5'-Phosphoribosyl)-5-formamido-4-imidazolecarboxamide (R04560, EC 2.1.2.3). Catalysed by phosphoribosylaminoimidazolecarboxamide formyltransferase / IMP cyclohydrolase: CBE74_04025.
Step 11: 1-(5'-Phosphoribosyl)-5-formamido-4-imidazolecarboxamide <=> IMP. IMP + H2O <=> 1-(5'-Phosphoribosyl)-5-formamido-4-imidazolecarboxamide (R01127, EC 3.5.4.10). Catalysed by phosphoribosylaminoimidazolecarboxamide formyltransferase / IMP cyclohydrolase: CBE74_04025.

## Pentose phosphate pathway (Pentose phosphate cycle) (module M00004, complete in this genome)
Step 1: beta-D-Glucose 6-phosphate <=> D-Glucono-1,5-lactone 6-phosphate. beta-D-Glucose 6-phosphate + NADP+ <=> D-Glucono-1,5-lactone 6-phosphate + NADPH + H+ (R02736, EC 1.1.1.363, 1.1.1.49). Catalysed by glucose-6-phosphate 1-dehydrogenase: CBE74_06570. Alternatively: beta-D-Glucose 6-phosphate + NAD+ <=> D-Glucono-1,5-lactone 6-phosphate + NADH + H+ (R10907, EC 1.1.1.363). Catalysed by glucose-6-phosphate 1-dehydrogenase: CBE74_06570.
Step 2: D-Glucono-1,5-lactone 6-phosphate <=> 6-Phospho-D-gluconate. D-Glucono-1,5-lactone 6-phosphate + H2O <=> 6-Phospho-D-gluconate (R02035, EC 3.1.1.31). Catalysed by 6-phosphogluconolactonase: CBE74_06580.
Step 3: 6-Phospho-D-gluconate <=> D-Ribulose 5-phosphate. 6-Phospho-D-gluconate + NADP+ <=> D-Ribulose 5-phosphate + CO2 + NADPH + H+ (R01528, EC 1.1.1.44). Catalysed by 6-phosphogluconate dehydrogenase: CBE74_06065. Alternatively: 6-Phospho-D-gluconate + NAD+ <=> D-Ribulose 5-phosphate + CO2 + NADH + H+ (R10221, EC 1.1.1.343). Catalysed by 6-phosphogluconate dehydrogenase: CBE74_06065.
Step 4: D-Ribulose 5-phosphate <=> D-Xylulose 5-phosphate (R01529, EC 5.1.3.1). Catalysed by ribulose-phosphate 3-epimerase: CBE74_06655.
Step 5: From the product of step 3: D-Ribulose 5-phosphate <=> D-Ribose 5-phosphate. D-Ribose 5-phosphate <=> D-Ribulose 5-phosphate (R01056, EC 5.3.1.6). Catalysed by ribose 5-phosphate isomerase B: CBE74_09165.
Step 6: D-Ribose 5-phosphate + D-Xylulose 5-phosphate <=> Sedoheptulose 7-phosphate + D-Glyceraldehyde 3-phosphate. Sedoheptulose 7-phosphate + D-Glyceraldehyde 3-phosphate <=> D-Ribose 5-phosphate + D-Xylulose 5-phosphate (R01641, EC 2.2.1.1). Catalysed by transketolase: CBE74_06560.
Step 7: Sedoheptulose 7-phosphate + D-Glyceraldehyde 3-phosphate <=> D-Erythrose 4-phosphate + D-Fructose 6-phosphate (R08575, EC 2.2.1.2). Catalysed by transaldolase: CBE74_06565.
Step 8: D-Erythrose 4-phosphate + D-Xylulose 5-phosphate <=> D-Fructose 6-phosphate + D-Glyceraldehyde 3-phosphate. D-Fructose 6-phosphate + D-Glyceraldehyde 3-phosphate <=> D-Erythrose 4-phosphate + D-Xylulose 5-phosphate (R01067, EC 2.2.1.1). Catalysed by transketolase: CBE74_06560.
Step 9: D-Fructose 6-phosphate <=> alpha-D-Glucose 6-phosphate. alpha-D-Glucose 6-phosphate <=> D-Fructose 6-phosphate (R13199, EC 5.3.1.9). Catalysed by glucose-6-phosphate isomerase: CBE74_03990.
Step 10: alpha-D-Glucose 6-phosphate <=> beta-D-Glucose 6-phosphate (R02739, EC 5.3.1.9). Catalysed by glucose-6-phosphate isomerase: CBE74_03990.

## Glycolysis (Embden-Meyerhof pathway), glucose => pyruvate (module M00001, complete in this genome)
Step 1: alpha-D-Glucose <=> alpha-D-Glucose 6-phosphate. ATP + alpha-D-Glucose <=> ADP + alpha-D-Glucose 6-phosphate (R01786, EC 2.7.1.2). Catalysed by glucokinase: CBE74_08315. Alternatively: Polyphosphate + alpha-D-Glucose <=> Polyphosphate + alpha-D-Glucose 6-phosphate (R02189, EC 2.7.1.63). Catalysed by polyphosphate glucokinase: CBE74_07100.
Step 2: alpha-D-Glucose 6-phosphate <=> D-Fructose 6-phosphate. Reaction R13199 (CBE74_03990), as in step 9 of module M00004.
Step 3: D-Fructose 6-phosphate <=> D-Fructose 1,6-bisphosphate. ATP + D-Fructose 6-phosphate <=> ADP + D-Fructose 1,6-bisphosphate (R00756, EC 2.7.1.11). Catalysed by ATP-dependent phosphofructokinase / diphosphate-dependent phosphofructokinase: CBE74_05305.
Step 4: D-Fructose 1,6-bisphosphate <=> Glycerone phosphate + D-Glyceraldehyde 3-phosphate (R01068, EC 4.1.2.13). Catalysed by fructose-bisphosphate aldolase, class II: CBE74_10620.
Step 5: Glycerone phosphate <=> D-Glyceraldehyde 3-phosphate. D-Glyceraldehyde 3-phosphate <=> Glycerone phosphate (R01015, EC 5.3.1.1). Catalysed by triosephosphate isomerase (TIM): CBE74_06595.
Step 6: D-Glyceraldehyde 3-phosphate <=> 3-Phospho-D-glyceroyl phosphate. D-Glyceraldehyde 3-phosphate + Orthophosphate + NAD+ <=> 3-Phospho-D-glyceroyl phosphate + NADH + H+ (R01061, EC 1.2.1.12). Catalysed by glyceraldehyde 3-phosphate dehydrogenase (phosphorylating): CBE74_04265, CBE74_06605.
Step 7: 3-Phospho-D-glyceroyl phosphate <=> 3-Phospho-D-glycerate. ATP + 3-Phospho-D-glycerate <=> ADP + 3-Phospho-D-glyceroyl phosphate (R01512, EC 2.7.2.3). Catalysed by phosphoglycerate kinase: CBE74_06600.
Step 8: 3-Phospho-D-glycerate <=> 2-Phospho-D-glycerate. 2-Phospho-D-glycerate <=> 3-Phospho-D-glycerate (R01518, EC 5.4.2.11). Catalysed by 2,3-bisphosphoglycerate-dependent phosphoglycerate mutase: CBE74_01745.
Step 9: 2-Phospho-D-glycerate <=> Phosphoenolpyruvate. 2-Phospho-D-glycerate <=> Phosphoenolpyruvate + H2O (R00658, EC 4.2.1.11). Catalysed by enolase 1/2/3: CBE74_04375.
Step 10: Phosphoenolpyruvate <=> Pyruvate. ATP + Pyruvate <=> ADP + Phosphoenolpyruvate (R00200, EC 2.7.1.40). Catalysed by pyruvate kinase: CBE74_07980.

## Histidine biosynthesis, PRPP => histidine (module M00026, complete in this genome)
Step 1: 5-Phospho-alpha-D-ribose 1-diphosphate <=> 1-(5-Phospho-D-ribosyl)-ATP. 1-(5-Phospho-D-ribosyl)-ATP + Diphosphate <=> ATP + 5-Phospho-alpha-D-ribose 1-diphosphate (R01071, EC 2.4.2.17). Catalysed by ATP phosphoribosyltransferase: CBE74_06295.
Step 2: 1-(5-Phospho-D-ribosyl)-ATP <=> Phosphoribosyl-AMP. 1-(5-Phospho-D-ribosyl)-ATP + H2O <=> Phosphoribosyl-AMP + Diphosphate (R04035, EC 3.6.1.31). Catalysed by phosphoribosyl-ATP pyrophosphohydrolase: CBE74_06300.
Step 3: Phosphoribosyl-AMP <=> 5-(5-Phospho-D-ribosylaminoformimino)-1-(5-phosphoribosyl)-imidazole-4-carboxamide. Phosphoribosyl-AMP + H2O <=> 5-(5-Phospho-D-ribosylaminoformimino)-1-(5-phosphoribosyl)-imidazole-4-carboxamide (R04037, EC 3.5.4.19). Catalysed by phosphoribosyl-AMP cyclohydrolase: CBE74_08000.
Step 4: 5-(5-Phospho-D-ribosylaminoformimino)-1-(5-phosphoribosyl)-imidazole-4-carboxamide <=> N-(5'-Phospho-D-1'-ribulosylformimino)-5-amino-1-(5''-phospho-D-ribosyl)-4-imidazolecarboxamide (R04640, EC 5.3.1.16). Catalysed by phosphoribosyl isomerase A: CBE74_08015.
Step 5: N-(5'-Phospho-D-1'-ribulosylformimino)-5-amino-1-(5''-phospho-D-ribosyl)-4-imidazolecarboxamide <=> D-erythro-1-(Imidazol-4-yl)glycerol 3-phosphate. N-(5'-Phospho-D-1'-ribulosylformimino)-5-amino-1-(5''-phospho-D-ribosyl)-4-imidazolecarboxamide + L-Glutamine <=> D-erythro-1-(Imidazol-4-yl)glycerol 3-phosphate + 1-(5'-Phosphoribosyl)-5-amino-4-imidazolecarboxamide + L-Glutamate (R04558, EC 4.3.2.10). Catalysed by imidazole glycerol-phosphate synthase subunit HisF: CBE74_08005; imidazole glycerol-phosphate synthase subunit HisH: CBE74_08020.
Step 6: D-erythro-1-(Imidazol-4-yl)glycerol 3-phosphate <=> 3-(Imidazol-4-yl)-2-oxopropyl phosphate. D-erythro-1-(Imidazol-4-yl)glycerol 3-phosphate <=> 3-(Imidazol-4-yl)-2-oxopropyl phosphate + H2O (R03457, EC 4.2.1.19). Catalysed by imidazoleglycerol-phosphate dehydratase: CBE74_08035.
Step 7: 3-(Imidazol-4-yl)-2-oxopropyl phosphate <=> L-Histidinol phosphate. L-Histidinol phosphate + 2-Oxoglutarate <=> 3-(Imidazol-4-yl)-2-oxopropyl phosphate + L-Glutamate (R03243, EC 2.6.1.9). Catalysed by histidinol-phosphate aminotransferase: CBE74_00800, CBE74_08040, CBE74_08590.
Step 8: L-Histidinol phosphate <=> L-Histidinol. L-Histidinol phosphate + H2O <=> L-Histidinol + Orthophosphate (R03013, EC 3.1.3.15). Catalysed by histidinol-phosphatase: CBE74_03350.
Step 9: L-Histidinol <=> L-Histidinal. L-Histidinol + NAD+ <=> L-Histidinal + NADH + H+ (R03012, EC 1.1.1.23). Catalysed by histidinol dehydrogenase: CBE74_08045.
Step 10: L-Histidinal <=> L-Histidine. L-Histidinal + H2O + NAD+ <=> L-Histidine + NADH + H+ (R01163, EC 1.1.1.23). Catalysed by histidinol dehydrogenase: CBE74_08045.

## Lysine biosynthesis, succinyl-DAP pathway, aspartate => lysine (module M00016, complete in this genome)
Step 1: L-Aspartate <=> 4-Phospho-L-aspartate. ATP + L-Aspartate <=> ADP + 4-Phospho-L-aspartate (R00480, EC 2.7.2.4). Catalysed by aspartate kinase: CBE74_01310.
Step 2: 4-Phospho-L-aspartate <=> L-Aspartate 4-semialdehyde. L-Aspartate 4-semialdehyde + Orthophosphate + NADP+ <=> 4-Phospho-L-aspartate + NADPH + H+ (R02291, EC 1.2.1.11). Catalysed by aspartate-semialdehyde dehydrogenase: CBE74_01320.
Step 3: L-Aspartate 4-semialdehyde <=> (2S,4S)-4-Hydroxy-2,3,4,5-tetrahydrodipicolinate. L-Aspartate 4-semialdehyde + Pyruvate <=> (2S,4S)-4-Hydroxy-2,3,4,5-tetrahydrodipicolinate + H2O (R10147, EC 4.3.3.7). Catalysed by 4-hydroxy-tetrahydrodipicolinate synthase: CBE74_07385, CBE74_09315, CBE74_11725.
Step 4: (2S,4S)-4-Hydroxy-2,3,4,5-tetrahydrodipicolinate <=> 2,3,4,5-Tetrahydrodipicolinate. 2,3,4,5-Tetrahydrodipicolinate + NAD+ + H2O <=> (2S,4S)-4-Hydroxy-2,3,4,5-tetrahydrodipicolinate + NADH + H+ (R04198, EC 1.17.1.8). Catalysed by 4-hydroxy-tetrahydrodipicolinate reductase: CBE74_07395. Alternatively: 2,3,4,5-Tetrahydrodipicolinate + NADP+ + H2O <=> (2S,4S)-4-Hydroxy-2,3,4,5-tetrahydrodipicolinate + NADPH + H+ (R04199, EC 1.17.1.8). Catalysed by 4-hydroxy-tetrahydrodipicolinate reductase: CBE74_07395.
Step 5: 2,3,4,5-Tetrahydrodipicolinate <=> N-Succinyl-2-L-amino-6-oxoheptanedioate. Succinyl-CoA + 2,3,4,5-Tetrahydrodipicolinate + H2O <=> CoA + N-Succinyl-2-L-amino-6-oxoheptanedioate (R04365, EC 2.3.1.117). Catalysed by 2,3,4,5-tetrahydropyridine-2,6-dicarboxylate N-succinyltransferase: CBE74_04775, CBE74_04785.
Step 6: N-Succinyl-2-L-amino-6-oxoheptanedioate <=> N-Succinyl-LL-2,6-diaminoheptanedioate. N-Succinyl-LL-2,6-diaminoheptanedioate + 2-Oxoglutarate <=> N-Succinyl-2-L-amino-6-oxoheptanedioate + L-Glutamate (R04475, EC 2.6.1.17). Catalysed by acetylornithine/N-succinyldiaminopimelate aminotransferase: argD (CBE74_05730); N-succinyldiaminopimelate aminotransferase: CBE74_03750.
Step 7: N-Succinyl-LL-2,6-diaminoheptanedioate <=> LL-2,6-Diaminoheptanedioate. N-Succinyl-LL-2,6-diaminoheptanedioate + H2O <=> Succinate + LL-2,6-Diaminoheptanedioate (R02734, EC 3.5.1.18). Catalysed by succinyl-diaminopimelate desuccinylase: CBE74_04790.
Step 8: LL-2,6-Diaminoheptanedioate <=> meso-2,6-Diaminoheptanedioate (R02735, EC 5.1.1.7). Catalysed by diaminopimelate epimerase: CBE74_07275.
Step 9: meso-2,6-Diaminoheptanedioate <=> L-Lysine. meso-2,6-Diaminoheptanedioate <=> L-Lysine + CO2 (R00451, EC 4.1.1.20). Catalysed by diaminopimelate decarboxylase: CBE74_05060.

## Cobalamin biosynthesis, cobyrinate a,c-diamide => cobalamin (module M00122, complete in this genome)
Step 1: Cob(II)yrinate a,c diamide <=> Adenosyl cobyrinate a,c diamide. 2 ATP + 2 Cob(II)yrinate a,c diamide + [Reduced NADPH---hemoprotein reductase] <=> 2 Triphosphate + 2 Adenosyl cobyrinate a,c diamide + [Oxidized NADPH---hemoprotein reductase] (R12184, EC 2.5.1.17). Catalysed by cob(I)alamin adenosyltransferase: CBE74_09620; cob(I)alamin adenosyltransferase: CBE74_07510.
Step 2: Adenosyl cobyrinate a,c diamide <=> Adenosyl cobyrinate hexaamide. Adenosyl cobyrinate a,c diamide + 4 L-Glutamine + 4 ATP + 4 H2O <=> Adenosyl cobyrinate hexaamide + 4 L-Glutamate + 4 Orthophosphate + 4 ADP (R05225, EC 6.3.5.10). Catalysed by adenosylcobyric acid synthase: CBE74_07545.
Step 3: Adenosyl cobyrinate hexaamide <=> Adenosyl cobinamide. ATP + Adenosyl cobyrinate hexaamide + (R)-1-Aminopropan-2-ol <=> ADP + Orthophosphate + Adenosyl cobinamide (R07302, EC 6.3.1.10). Catalysed by adenosylcobinamide-phosphate synthase: CBE74_08610.
Step 4: Adenosyl cobinamide <=> Adenosyl cobinamide phosphate. Adenosyl cobinamide + ATP <=> Adenosyl cobinamide phosphate + ADP (R05221, EC 2.7.1.156). Catalysed by adenosylcobinamide kinase / adenosylcobinamide-phosphate guanylyltransferase: CBE74_08380. Alternatively: Adenosyl cobinamide + GTP <=> Adenosyl cobinamide phosphate + GDP (R06558, EC 2.7.1.156). Catalysed by adenosylcobinamide kinase / adenosylcobinamide-phosphate guanylyltransferase: CBE74_08380.
* Alternative to steps 3-4: Adenosyl cobyrinate hexaamide <=> Adenosyl cobinamide phosphate. Adenosyl cobyrinate hexaamide + D-1-Aminopropan-2-ol O-phosphate + ATP <=> Adenosyl cobinamide phosphate + ADP + Orthophosphate (R06529, EC 6.3.1.10). Catalysed by adenosylcobinamide-phosphate synthase: CBE74_08610.
Step 5: Adenosyl cobinamide phosphate <=> Adenosine-GDP-cobinamide. Adenosyl cobinamide phosphate + GTP <=> Adenosine-GDP-cobinamide + Diphosphate (R05222, EC 2.7.7.62). Catalysed by adenosylcobinamide kinase / adenosylcobinamide-phosphate guanylyltransferase: CBE74_08380.
Step 6: New starting compound: Dimethylbenzimidazole <=> N1-(5-Phospho-alpha-D-ribosyl)-5,6-dimethylbenzimidazole. Nicotinate D-ribonucleotide + Dimethylbenzimidazole <=> Nicotinate + N1-(5-Phospho-alpha-D-ribosyl)-5,6-dimethylbenzimidazole + H+ (R04148, EC 2.4.2.21). Catalysed by nicotinate-nucleotide--dimethylbenzimidazole phosphoribosyltransferase: CBE74_08385.
Step 7: N1-(5-Phospho-alpha-D-ribosyl)-5,6-dimethylbenzimidazole <=> alpha-Ribazole. N1-(5-Phospho-alpha-D-ribosyl)-5,6-dimethylbenzimidazole + H2O <=> alpha-Ribazole + Orthophosphate (R04594, EC 3.1.3.73). Catalysed by ribonuclease H / adenosylcobalamin/alpha-ribazole phosphatase: CBE74_08575.
Step 8: Adenosine-GDP-cobinamide + alpha-Ribazole <=> Cobamide coenzyme. Cobamide coenzyme + GMP <=> Adenosine-GDP-cobinamide + alpha-Ribazole (R05223, EC 2.7.8.26). Catalysed by adenosylcobinamide-GDP ribazoletransferase: CBE74_08390.

## Gluconeogenesis, oxaloacetate => fructose-6P (module M00003, complete in this genome)
Step 1: Oxaloacetate <=> Phosphoenolpyruvate. GTP + Oxaloacetate <=> GDP + Phosphoenolpyruvate + CO2 (R00431, EC 4.1.1.32). Catalysed by phosphoenolpyruvate carboxykinase (GTP): CBE74_11070. Alternatively: ITP + Oxaloacetate <=> IDP + Phosphoenolpyruvate + CO2 (R00726, EC 4.1.1.32). Catalysed by phosphoenolpyruvate carboxykinase (GTP): CBE74_11070.
Step 2: Phosphoenolpyruvate <=> 2-Phospho-D-glycerate. Reaction R00658 (CBE74_04375), as in step 9 of module M00001.
Step 3: 2-Phospho-D-glycerate <=> 3-Phospho-D-glycerate. Reaction R01518 (CBE74_01745), as in step 8 of module M00001.
Step 4: 3-Phospho-D-glycerate <=> 3-Phospho-D-glyceroyl phosphate. Reaction R01512 (CBE74_06600), as in step 7 of module M00001.
Step 5: 3-Phospho-D-glyceroyl phosphate <=> D-Glyceraldehyde 3-phosphate. Reaction R01061 (CBE74_04265, CBE74_06605), as in step 6 of module M00001.
Step 6: D-Glyceraldehyde 3-phosphate <=> Glycerone phosphate. Reaction R01015 (CBE74_06595), as in step 5 of module M00001.
Step 7: Glycerone phosphate + D-Glyceraldehyde 3-phosphate <=> D-Fructose 1,6-bisphosphate. Reaction R01068 (CBE74_10620), as in step 4 of module M00001.
Step 8: D-Fructose 1,6-bisphosphate <=> D-Fructose 6-phosphate. D-Fructose 1,6-bisphosphate + H2O <=> D-Fructose 6-phosphate + Orthophosphate (R00762, EC 3.1.3.11). Catalysed by fructose-1,6-bisphosphatase II: CBE74_04505.

## Heme biosynthesis, bacteria, glutamyl-tRNA => coproporphyrin III => heme (module M00926, complete in this genome)
Step 1: L-Glutamyl-tRNA(Glu) <=> (S)-4-Amino-5-oxopentanoate. L-Glutamyl-tRNA(Glu) + NADPH + H+ <=> (S)-4-Amino-5-oxopentanoate + tRNA(Glu) + NADP+ (R04109, EC 1.2.1.70). Catalysed by glutamyl-tRNA reductase: CBE74_01815.
Step 2: (S)-4-Amino-5-oxopentanoate <=> 5-Aminolevulinate. 5-Aminolevulinate <=> (S)-4-Amino-5-oxopentanoate (R02272, EC 5.4.3.8). Catalysed by glutamate-1-semialdehyde 2,1-aminomutase: CBE74_01860.
Step 3: 5-Aminolevulinate <=> Porphobilinogen. 2 5-Aminolevulinate <=> Porphobilinogen + 2 H2O (R00036, EC 4.2.1.24). Catalysed by porphobilinogen synthase: CBE74_01830.
Step 4: Porphobilinogen <=> Hydroxymethylbilane. 4 Porphobilinogen + H2O <=> Hydroxymethylbilane + 4 Ammonia (R00084, EC 2.5.1.61). Catalysed by hydroxymethylbilane synthase: CBE74_01820.
